# Cardiolipin Biosynthesis CL(14:0/i-15:0/16:0/18:0) (PW204996)

Organism: Homo sapiens
Category: Metabolic

## Reactions among these elements
1. Dihydroxyacetone phosphate + NADH => Glycerol 3-phosphate + NAD; catalyst: Glycerol-3-phosphate dehydrogenase [NAD(+)], cytoplasmic (GPD1)
2. Tetradecanoyl-CoA  + Glycerol 3-phosphate => Coenzyme A + LysoPA(14:0/0:0); catalyst: Glycerol-3-phosphate acyltransferase (GPAM), glycerol-3-phosphate acyltransferase

## Proteins
Glycerol-3-phosphate dehydrogenase [NAD(+)], cytoplasmic (GPD1, P21695); 1-Acyl-sn-glycerol-3-phosphate acyltransferase epsilon (AGPAT5, Q9NUQ2); Phosphatidate cytidylyltransferase 2 (CDS2, O95674); CDP-diacylglycerol--glycerol-3-phosphate 3-phosphatidyltransferase, mitochondrial (PGS1, Q32NB8); Phosphatidylglycerophosphatase and protein-tyrosine phosphatase 1 (PTPMT1, Q8WUK0); Cardiolipin synthase (CRLS1, Q9UJA2); Glycerol-3-phosphate acyltransferase

## Genes in the diagram
GPAM

## Metabolites
CDP-DG(16:0/18:0); Coenzyme A; Cytidine monophosphate; Cytidine triphosphate; Dihydroxyacetone phosphate; Glycerol 3-phosphate; Hydrogen Ion; Isopentadecanoyl-CoA; LysoPA(14:0/0:0); NAD; NADH; PA(14:0/i-15:0); PG(16:0/16:0); Phosphate; Pyrophosphate; Tetradecanoyl-CoA ; Water

## Description
Cardiolipin (CL) is an important component of the inner mitochondrial membrane where it constitutes about 20% of the total lipid composition. It is essential for the optimal function of numerous enzymes that are involved in mitochondrial energy metabolism (Wikipedia). Cardiolipin biosynthesis occurs mainly in the mitochondria, but there also exists an alternative synthesis route for CDP-diacylglycerol that takes place in the endoplasmic reticulum. This second route may supplement this pathway. All membrane-localized enzymes are coloured dark green in the image. First, dihydroxyacetone phosphate (or glycerone phosphate) from glycolysis is used by the cytosolic enzyme glycerol-3-phosphate dehydrogenase [NAD(+)] to synthesize sn-glycerol 3-phosphate. Second, the mitochondrial outer membrane enzyme glycerol-3-phosphate acyltransferase esterifies an acyl-group to the sn-1 position of sn-glycerol 3-phosphate to form 1-acyl-sn-glycerol 3-phosphate (lysophosphatidic acid or LPA). Third, the enzyme 1-acyl-sn-glycerol-3-phosphate acyltransferase converts LPA into phosphatidic acid (PA or 1,2-diacyl-sn-glycerol 3-phosphate) by esterifying an acyl-group to the sn-2 position of the glycerol backbone. PA is then transferred to the inner mitochondrial membrane to continue cardiolipin synthesis. Fourth, magnesium-dependent phosphatidate cytidylyltransferase catalyzes the conversion of PA into CDP-diacylglycerol. Fifth, CDP-diacylglycerol--glycerol-3-phosphate 3-phosphatidyltransferase synthesizes phosphatidylglycerophosphate (PGP). Sixth, phosphatidylglycerophosphatase and protein-tyrosine phosphatase dephosphorylates PGP to form phosphatidylglycerol (PG). Last, cardiolipin synthase catalyzes the synthesis of cardiolipin by transferring a phosphatidyl group from a second CDP-diacylglycerol to PG. It requires a divalent metal cation cofactor.

## References
PMID 16678169, PMID 21173190, PMID 22409430, PMID 18238778